Metabolic pathways - Paracoccus sediminicola (part 3 of 5)
KEGG pathway pdim01100
Organism: Paracoccus sediminicola (Prokaryotes > Bacteria > Alphaproteobacteria > Paracoccus)
The steps and any description are KEGG's general ones. This genome's genes are matched to them by orthology.
Only part of this genome's gene assignments is listed here.

## KDO2-lipid A biosynthesis, Raetz pathway, LpxL-LpxM type (module M00060, partly present)
(1) UDP-N-acetyl-alpha-D-glucosamine <=> UDP-3-O-(3-hydroxytetradecanoyl)-N-acetylglucosamine. (3R)-3-Hydroxytetradecanoyl-[acyl-carrier protein] + UDP-N-acetyl-alpha-D-glucosamine <=> Acyl-carrier protein + UDP-3-O-(3-hydroxytetradecanoyl)-N-acetylglucosamine (R04567, EC 2.3.1.129). Catalysed by UDP-N-acetylglucosamine acyltransferase: lpxA (PAF18_05465).
(2) UDP-3-O-(3-hydroxytetradecanoyl)-N-acetylglucosamine <=> UDP-3-O-(3-hydroxytetradecanoyl)-D-glucosamine. UDP-3-O-(3-hydroxytetradecanoyl)-N-acetylglucosamine + H2O <=> UDP-3-O-(3-hydroxytetradecanoyl)-D-glucosamine + Acetate (R04587, EC 3.5.1.108). Catalysed by UDP-3-O-[3-hydroxymyristoyl] N-acetylglucosamine deacetylase: lpxC (PAF18_08865).
(3) UDP-3-O-(3-hydroxytetradecanoyl)-D-glucosamine <=> UDP-2,3-bis(3-hydroxytetradecanoyl)glucosamine. UDP-3-O-(3-hydroxytetradecanoyl)-D-glucosamine + (3R)-3-Hydroxytetradecanoyl-[acyl-carrier protein] <=> UDP-2,3-bis(3-hydroxytetradecanoyl)glucosamine + Acyl-carrier protein (R04550, EC 2.3.1.191). Catalysed by UDP-3-O-[3-hydroxymyristoyl] glucosamine N-acyltransferase: lpxD (PAF18_05515).
(4) UDP-2,3-bis(3-hydroxytetradecanoyl)glucosamine <=> Lipid X. UDP-2,3-bis(3-hydroxytetradecanoyl)glucosamine + H2O <=> UMP + Lipid X (R04549, EC 3.6.1.54). Catalysed by UDP-2,3-diacylglucosamine hydrolase: lpxI (PAF18_05460).
(5) UDP-2,3-bis(3-hydroxytetradecanoyl)glucosamine + Lipid X <=> Lipid A disaccharide. UDP-2,3-bis(3-hydroxytetradecanoyl)glucosamine + Lipid X <=> UDP + Lipid A disaccharide (R04606, EC 2.4.1.182). Catalysed by lipid-A-disaccharide synthase: lpxB (PAF18_05455).
(6) Lipid A disaccharide <=> 2,3,2'3'-Tetrakis(3-hydroxytetradecanoyl)-D-glucosaminyl-1,6-beta-D-glucosamine 1,4'-bisphosphate. ATP + Lipid A disaccharide <=> ADP + 2,3,2'3'-Tetrakis(3-hydroxytetradecanoyl)-D-glucosaminyl-1,6-beta-D-glucosamine 1,4'-bisphosphate (R04657, EC 2.7.1.130). Catalysed by tetraacyldisaccharide 4'-kinase: lpxK (PAF18_13410).
(7) 2,3,2'3'-Tetrakis(3-hydroxytetradecanoyl)-D-glucosaminyl-1,6-beta-D-glucosamine 1,4'-bisphosphate <=> 3-Deoxy-D-manno-octulosonyl-lipid IV(A). Reaction R04658.
(8) 3-Deoxy-D-manno-octulosonyl-lipid IV(A) <=> KDO2-lipid IVA. Reaction R05074.
(9) KDO2-lipid IVA <=> Lauroyl-KDO2-lipid IV(A). Reaction R05146.
(10) Lauroyl-KDO2-lipid IV(A) <=> KDO2-lipid A. Reaction R05075.

## Heme biosynthesis, plants and bacteria, glutamate => heme (module M00121, partly present)
(1) L-Glutamate <=> L-Glutamyl-tRNA(Glu). tRNA(Glu) + L-Glutamate + ATP <=> L-Glutamyl-tRNA(Glu) + Diphosphate + AMP (R05578, EC 6.1.1.17). Catalysed by glutamyl-tRNA synthetase: gltX (PAF18_04590), gltX (PAF18_10155).
(2) L-Glutamyl-tRNA(Glu) <=> (S)-4-Amino-5-oxopentanoate. Reaction R04109.
(3) (S)-4-Amino-5-oxopentanoate <=> 5-Aminolevulinate. Reaction R02272.
(4) 5-Aminolevulinate <=> Porphobilinogen. 2 5-Aminolevulinate <=> Porphobilinogen + 2 H2O (R00036, EC 4.2.1.24). Catalysed by porphobilinogen synthase: hemB (PAF18_06605).
(5) Porphobilinogen <=> Hydroxymethylbilane. 4 Porphobilinogen + H2O <=> Hydroxymethylbilane + 4 Ammonia (R00084, EC 2.5.1.61). Catalysed by hydroxymethylbilane synthase: hemC (PAF18_04930).
(6) Hydroxymethylbilane <=> Uroporphyrinogen III. Reaction R03165.
(7) Uroporphyrinogen III <=> Coproporphyrinogen III. Uroporphyrinogen III <=> Coproporphyrinogen III + 4 CO2 (R03197, EC 4.1.1.37). Catalysed by uroporphyrinogen decarboxylase: hemE (PAF18_04925).
(8) Coproporphyrinogen III <=> Protoporphyrinogen IX. Coproporphyrinogen III + Oxygen <=> Protoporphyrinogen IX + 2 CO2 + 2 H2O (R03220, EC 1.3.3.3). Catalysed by coproporphyrinogen III oxidase: hemF (PAF18_07185).
(9) Protoporphyrinogen IX <=> Protoporphyrin. Reaction R03222 or R09489 or R12605.
(10) Protoporphyrin <=> Heme. Protoporphyrin + Fe2+ <=> Heme + 2 H+ (R00310, EC 4.98.1.1). Catalysed by protoporphyrin/coproporphyrin ferrochelatase: hemH (PAF18_00450).

## Pimeloyl-ACP biosynthesis, BioC-BioH pathway, malonyl-ACP => pimeloyl-ACP (module M00572, partly present)
(1) Malonyl-[acyl-carrier protein] <=> Malonyl-[acp] methyl ester. Reaction R09543.
(2) Malonyl-[acp] methyl ester <=> 3-Ketoglutaryl-[acp] methyl ester. Malonyl-[acp] methyl ester + Malonyl-[acyl-carrier protein] <=> 3-Ketoglutaryl-[acp] methyl ester + CO2 + Acyl-carrier protein (R10115, EC 2.3.1.179, 2.3.1.41). Catalysed by 3-oxoacyl-[acyl-carrier-protein] synthase I: fabB; 3-oxoacyl-[acyl-carrier-protein] synthase II: fabF.
(3) 3-Ketoglutaryl-[acp] methyl ester <=> 3-Hydroxyglutaryl-[acp] methyl ester. Reaction R10116.
(4) 3-Hydroxyglutaryl-[acp] methyl ester <=> Enoylglutaryl-[acp] methyl ester. 3-Hydroxyglutaryl-[acp] methyl ester <=> Enoylglutaryl-[acp] methyl ester + H2O (R10117, EC 4.2.1.59). Catalysed by 3-hydroxyacyl-[acyl-carrier-protein] dehydratase: fabZ.
(5) Enoylglutaryl-[acp] methyl ester <=> Glutaryl-[acp] methyl ester. Enoylglutaryl-[acp] methyl ester + NADPH + H+ <=> Glutaryl-[acp] methyl ester + NADP+ (R10118, EC 1.3.1.10). Catalysed by enoyl-[acyl-carrier protein] reductase I: fabI.
(6) Glutaryl-[acp] methyl ester <=> 3-Ketopimeloyl-[acp] methyl ester. Glutaryl-[acp] methyl ester + Malonyl-[acyl-carrier protein] <=> 3-Ketopimeloyl-[acp] methyl ester + CO2 + Acyl-carrier protein (R10119, EC 2.3.1.179, 2.3.1.41). Catalysed by 3-oxoacyl-[acyl-carrier-protein] synthase I: fabB; 3-oxoacyl-[acyl-carrier-protein] synthase II: fabF.
(7) 3-Ketopimeloyl-[acp] methyl ester <=> 3-Hydroxypimeloyl-[acp] methyl ester. Reaction R10120.
(8) 3-Hydroxypimeloyl-[acp] methyl ester <=> Enoylpimeloyl-[acp] methyl ester. 3-Hydroxypimeloyl-[acp] methyl ester <=> Enoylpimeloyl-[acp] methyl ester + H2O (R10121, EC 4.2.1.59). Catalysed by 3-hydroxyacyl-[acyl-carrier-protein] dehydratase: fabZ.
(9) Enoylpimeloyl-[acp] methyl ester <=> Pimeloyl-[acyl-carrier protein] methyl ester. Enoylpimeloyl-[acp] methyl ester + NADPH + H+ <=> Pimeloyl-[acyl-carrier protein] methyl ester + NADP+ (R10122, EC 1.3.1.10). Catalysed by enoyl-[acyl-carrier protein] reductase I: fabI.
(10) Pimeloyl-[acyl-carrier protein] methyl ester <=> Pimeloyl-[acyl-carrier protein]. Reaction R09725.

## Tyrosine degradation, tyrosine => homogentisate (module M00044, partly present)
(1) L-Tyrosine <=> 3-(4-Hydroxyphenyl)pyruvate. L-Tyrosine + 2-Oxoglutarate <=> 3-(4-Hydroxyphenyl)pyruvate + L-Glutamate (R00734, EC 2.6.1.1). Catalysed by aspartate aminotransferase: PAF18_08090.
(2) 3-(4-Hydroxyphenyl)pyruvate <=> Homogentisate. 3-(4-Hydroxyphenyl)pyruvate + Oxygen <=> Homogentisate + CO2 (R02521, EC 1.13.11.27). Catalysed by 4-hydroxyphenylpyruvate dioxygenase: hppD (PAF18_13235).
(3) Homogentisate <=> 4-Maleylacetoacetate. Homogentisate + Oxygen <=> 4-Maleylacetoacetate (R02519, EC 1.13.11.5). Catalysed by homogentisate 1,2-dioxygenase: hmgA (PAF18_02910).
(4) 4-Maleylacetoacetate <=> 4-Fumarylacetoacetate (R03181, EC 5.2.1.2). Catalysed by maleylacetoacetate isomerase: maiA (PAF18_14470).
(5) 4-Fumarylacetoacetate <=> Acetoacetate + Fumarate. Acetoacetate + Fumarate <=> 4-Fumarylacetoacetate + H2O (R01364, EC 3.7.1.2). Catalysed by fumarylacetoacetase: fahA (PAF18_13090).

## Methionine biosynthesis, aspartate => homoserine => methionine (module M00017, partly present)
(1) L-Aspartate <=> 4-Phospho-L-aspartate. Reaction R00480.
(2) 4-Phospho-L-aspartate <=> L-Aspartate 4-semialdehyde. Reaction R02291 (asd, PAF18_15270), as in step 2 of module M00016.
(3) L-Aspartate 4-semialdehyde <=> L-Homoserine. Reaction R01773 or R01775.
(4) L-Homoserine <=> O-Succinyl-L-homoserine. Succinyl-CoA + L-Homoserine <=> CoA + O-Succinyl-L-homoserine (R01777, EC 2.3.1.46). Catalysed by homoserine O-succinyltransferase/O-acetyltransferase: metA (PAF18_08690).
(5) O-Succinyl-L-homoserine <=> L-Cystathionine. Reaction R03260.
(6) From the product of step 3: L-Homoserine <=> O-Phospho-L-homoserine. Reaction R01771.
(7) O-Phospho-L-homoserine <=> L-Cystathionine. Reaction R13363.
(8) L-Cystathionine <=> L-Homocysteine. L-Cystathionine + H2O <=> L-Homocysteine + Ammonia + Pyruvate (R01286, EC 4.4.1.13). Catalysed by cysteine-S-conjugate beta-lyase: PAF18_10865.
(9) L-Homocysteine <=> L-Methionine. 5-Methyltetrahydrofolate + L-Homocysteine <=> Tetrahydrofolate + L-Methionine (R00946, EC 2.1.1.13). Catalysed by 5-methyltetrahydrofolate--homocysteine methyltransferase: metH (PAF18_00140). Alternatively: 5-Methyltetrahydropteroyltri-L-glutamate + L-Homocysteine <=> Tetrahydropteroyltri-L-glutamate + L-Methionine (R04405, EC 2.1.1.14). Catalysed by 5-methyltetrahydropteroyltriglutamate--homocysteine methyltransferase: PAF18_09260, PAF18_15710.

## Glucuronate degradation, glucuronate => pyruvate + glyceraldehyde-3P (module M00061, partly present)
(1) D-Glucuronate <=> D-Fructuronate (R01482, EC 5.3.1.12). Catalysed by glucuronate isomerase: uxaC (PAF18_11850).
(2) D-Fructuronate <=> D-Mannonate. Reaction R02454.
(3) D-Mannonate <=> 2-Dehydro-3-deoxy-D-gluconate. D-Mannonate <=> 2-Dehydro-3-deoxy-D-gluconate + H2O (R05606, EC 4.2.1.8). Catalysed by mannonate dehydratase: uxuA (PAF18_13780).
(4) 2-Dehydro-3-deoxy-D-gluconate <=> 2-Dehydro-3-deoxy-6-phospho-D-gluconate. ATP + 2-Dehydro-3-deoxy-D-gluconate <=> ADP + 2-Dehydro-3-deoxy-6-phospho-D-gluconate (R01541, EC 2.7.1.45). Catalysed by 2-dehydro-3-deoxygluconokinase: PAF18_13770.
(5) 2-Dehydro-3-deoxy-6-phospho-D-gluconate <=> Pyruvate + D-Glyceraldehyde 3-phosphate. Reaction R05605 (eda), as in step 4 of module M00008.

## Pyrimidine ribonucleotide biosynthesis, UMP => UDP/UTP,CDP/CTP (module M00052, partly present)
(1) UMP <=> UDP. ATP + UMP <=> ADP + UDP (R00158, EC 2.7.4.22). Catalysed by uridylate kinase: pyrH (PAF18_05990).
(2) UDP <=> UTP. ATP + UDP <=> ADP + UTP (R00156, EC 2.7.4.6). Catalysed by nucleoside-diphosphate kinase: ndk.
(3) UTP <=> CTP. Reaction R00571 or R00573.
(4) CTP <=> CDP. ATP + CDP <=> ADP + CTP (R00570, EC 2.7.4.6). Catalysed by nucleoside-diphosphate kinase: ndk.

## Isoleucine biosynthesis, pyruvate => 2-oxobutanoate (module M00535, partly present)
(1) Pyruvate <=> (R)-2-Methylmalate. Reaction R07399.
(2) (R)-2-Methylmalate <=> 2-Methylmaleate. (R)-2-Methylmalate <=> 2-Methylmaleate + H2O (R03896, EC 4.2.1.35). Catalysed by 3-isopropylmalate/(R)-2-methylmalate dehydratase large subunit: leuC; 3-isopropylmalate/(R)-2-methylmalate dehydratase small subunit: leuD.
(3) 2-Methylmaleate <=> D-erythro-3-Methylmalate. 2-Methylmaleate + H2O <=> D-erythro-3-Methylmalate (R03898, EC 4.2.1.35). Catalysed by 3-isopropylmalate/(R)-2-methylmalate dehydratase large subunit: leuC; 3-isopropylmalate/(R)-2-methylmalate dehydratase small subunit: leuD.
(4) D-erythro-3-Methylmalate <=> 2-Oxobutanoate. 2-Oxobutanoate + CO2 + NADH + H+ <=> D-erythro-3-Methylmalate + NAD+ (R00994, EC 1.1.1.85). Catalysed by 3-isopropylmalate dehydrogenase: leuB.

## Ketone body biosynthesis, acetyl-CoA => acetoacetate/3-hydroxybutyrate/acetone (module M00088, partly present)
(1) Acetyl-CoA <=> Acetoacetyl-CoA. 2 Acetyl-CoA <=> CoA + Acetoacetyl-CoA (R00238, EC 2.3.1.16, 2.3.1.9). Catalysed by acetyl-CoA C-acetyltransferase: PAF18_10745, PAF18_14750; acetyl-CoA acyltransferase: PAF18_11795.
(2) Acetoacetyl-CoA + Acetyl-CoA <=> (S)-3-Hydroxy-3-methylglutaryl-CoA. Reaction R01978.
(3) (S)-3-Hydroxy-3-methylglutaryl-CoA <=> Acetoacetate + Acetyl-CoA. (S)-3-Hydroxy-3-methylglutaryl-CoA <=> Acetyl-CoA + Acetoacetate (R01360, EC 4.1.3.4). Catalysed by hydroxymethylglutaryl-CoA lyase: PAF18_02955.
(4) Acetoacetate <=> (R)-3-Hydroxybutanoate. (R)-3-Hydroxybutanoate + NAD+ <=> Acetoacetate + NADH + H+ (R01361, EC 1.1.1.30). Catalysed by 3-hydroxybutyrate dehydrogenase: PAF18_08100.
(5) From the product of step 3: Acetoacetate <=> Acetone. Reaction R01366.

## Serine biosynthesis, glycerate-3P => serine (module M00020, partly present)
(1) 3-Phospho-D-glycerate <=> 3-Phosphonooxypyruvate. 3-Phospho-D-glycerate + NAD+ <=> 3-Phosphonooxypyruvate + NADH + H+ (R01513, EC 1.1.1.95). Catalysed by D-3-phosphoglycerate dehydrogenase / 2-oxoglutarate reductase: serA (PAF18_10965).
(2) 3-Phosphonooxypyruvate <=> O-Phospho-L-serine. Reaction R04173.
(3) O-Phospho-L-serine <=> L-Serine. O-Phospho-L-serine + H2O <=> L-Serine + Orthophosphate (R00582, EC 3.1.3.3). Catalysed by phosphoserine phosphatase: serB (PAF18_13265).

## Methionine degradation (module M00035, partly present)
(1) L-Methionine <=> S-Adenosyl-L-methionine. Orthophosphate + Diphosphate + S-Adenosyl-L-methionine <=> ATP + L-Methionine + H2O (R00177, EC 2.5.1.6). Catalysed by S-adenosylmethionine synthetase: metK (PAF18_12805).
(2) S-Adenosyl-L-methionine <=> S-Adenosyl-L-homocysteine. Reaction R04858.
(3) S-Adenosyl-L-homocysteine <=> L-Homocysteine. S-Adenosyl-L-homocysteine + H2O <=> Adenosine + L-Homocysteine (R00192, EC 3.13.2.1). Catalysed by adenosylhomocysteinase: ahcY (PAF18_12800).
(4) L-Serine + L-Homocysteine <=> L-Cystathionine. Reaction R01290.

## Glutathione biosynthesis, glutamate => glutathione (module M00118, partly present)
(1) L-Glutamate <=> gamma-L-Glutamyl-L-cysteine. ATP + L-Glutamate + L-Cysteine <=> ADP + Orthophosphate + gamma-L-Glutamyl-L-cysteine (R00894, EC 6.3.2.2). Catalysed by glutamate---cysteine ligase / carboxylate-amine ligase: PAF18_08830.
(2) gamma-L-Glutamyl-L-cysteine <=> Glutathione. ATP + gamma-L-Glutamyl-L-cysteine + Glycine <=> ADP + Orthophosphate + Glutathione (R00497, EC 6.3.2.3). Catalysed by glutathione synthase: gshB (PAF18_09975).

## Arginine biosynthesis, ornithine => arginine (module M00844, partly present)
(1) Carbamoyl phosphate + L-Ornithine <=> L-Citrulline. Carbamoyl phosphate + L-Ornithine <=> Orthophosphate + L-Citrulline (R01398, EC 2.1.3.3). Catalysed by ornithine carbamoyltransferase: argF (PAF18_15010).
(2) L-Citrulline + L-Aspartate <=> N-(L-Arginino)succinate. Reaction R01954.
(3) N-(L-Arginino)succinate <=> L-Arginine + Fumarate. N-(L-Arginino)succinate <=> Fumarate + L-Arginine (R01086, EC 4.3.2.1). Catalysed by argininosuccinate lyase: argH (PAF18_10725), argH (PAF18_12275).

## UDP-GalNAcA biosynthesis, UDP-GlcNAc => UDP-GalNAcA (module M01036, partly present)
(1) UDP-N-acetyl-alpha-D-glucosamine <=> UDP-N-acetyl-2-amino-2-deoxy-D-glucuronate. UDP-N-acetyl-alpha-D-glucosamine + 2 NAD+ + H2O <=> UDP-N-acetyl-2-amino-2-deoxy-D-glucuronate + 2 NADH + 2 H+ (R00421, EC 1.1.1.136). Catalysed by UDP-N-acetyl-D-glucosamine/UDP-N-acetyl-D-galactosamine dehydrogenase: PAF18_08195.
(2) UDP-N-acetyl-2-amino-2-deoxy-D-glucuronate <=> UDP-N-acetyl-D-galactosaminuronic acid. Reaction R08706.
(3) From the substrate of step 1: UDP-N-acetyl-alpha-D-glucosamine <=> UDP-N-acetyl-D-galactosamine. Reaction R00418.
(4) UDP-N-acetyl-D-galactosamine <=> UDP-N-acetyl-D-galactosaminuronic acid. UDP-N-acetyl-D-galactosamine + 2 NAD+ + H2O <=> UDP-N-acetyl-D-galactosaminuronic acid + 2 NADH + 2 H+ (R06894, EC 1.1.1.-). Catalysed by UDP-N-acetyl-D-glucosamine/UDP-N-acetyl-D-galactosamine dehydrogenase: PAF18_08195.

## Further reactions
3-Oxopalmitoyl-CoA <=> Tetradecanoyl-CoA + Acetyl-CoA. Tetradecanoyl-CoA + Acetyl-CoA <=> CoA + 3-Oxopalmitoyl-CoA (R03991, EC 2.3.1.16). Catalysed by acetyl-CoA acyltransferase: PAF18_11795.
3-Oxotetradecanoyl-CoA <=> Lauroyl-CoA + Acetyl-CoA. Lauroyl-CoA + Acetyl-CoA <=> CoA + 3-Oxotetradecanoyl-CoA (R03858, EC 2.3.1.16). Catalysed by acetyl-CoA acyltransferase: PAF18_11795.
3-Oxododecanoyl-CoA <=> Decanoyl-CoA + Acetyl-CoA. Decanoyl-CoA + Acetyl-CoA <=> CoA + 3-Oxododecanoyl-CoA (R04742, EC 2.3.1.16). Catalysed by acetyl-CoA acyltransferase: PAF18_11795.
3-Oxodecanoyl-CoA <=> Octanoyl-CoA + Acetyl-CoA. Octanoyl-CoA + Acetyl-CoA <=> CoA + 3-Oxodecanoyl-CoA (R03778, EC 2.3.1.16). Catalysed by acetyl-CoA acyltransferase: PAF18_11795.
3-Oxooctanoyl-CoA <=> Hexanoyl-CoA + Acetyl-CoA. Hexanoyl-CoA + Acetyl-CoA <=> CoA + 3-Oxooctanoyl-CoA (R04747, EC 2.3.1.16). Catalysed by acetyl-CoA acyltransferase: PAF18_11795.
3-Oxohexanoyl-CoA <=> Butanoyl-CoA + Acetyl-CoA. Acetyl-CoA + Butanoyl-CoA <=> CoA + 3-Oxohexanoyl-CoA (R01177, EC 2.3.1.16, 2.3.1.9). Catalysed by acetyl-CoA C-acetyltransferase: PAF18_10745, PAF18_14750; acetyl-CoA acyltransferase: PAF18_11795.
Crotonoyl-CoA <=> (S)-3-Hydroxybutanoyl-CoA. (S)-3-Hydroxybutanoyl-CoA <=> Crotonoyl-CoA + H2O (R03026, EC 4.2.1.150). Catalysed by short-chain-enoyl-CoA hydratase: PAF18_15575.
3-Oxo-OPC8-CoA <=> OPC6-CoA. OPC6-CoA + Acetyl-CoA <=> CoA + 3-Oxo-OPC8-CoA (R07891, EC 2.3.1.16). Catalysed by acetyl-CoA acyltransferase: PAF18_11795.
3-Oxo-OPC6-CoA <=> OPC4-CoA. OPC4-CoA + Acetyl-CoA <=> CoA + 3-Oxo-OPC6-CoA (R07895, EC 2.3.1.16). Catalysed by acetyl-CoA acyltransferase: PAF18_11795.
3-Oxo-OPC4-CoA <=> (+)-7-Isojasmonic acid CoA. (+)-7-Isojasmonic acid CoA + Acetyl-CoA <=> CoA + 3-Oxo-OPC4-CoA (R07899, EC 2.3.1.16). Catalysed by acetyl-CoA acyltransferase: PAF18_11795.
Acetoacetyl-CoA <=> (R)-3-Hydroxybutanoyl-CoA. (R)-3-Hydroxybutanoyl-CoA + NADP+ <=> Acetoacetyl-CoA + NADPH + H+ (R01977, EC 1.1.1.36). Catalysed by acetoacetyl-CoA reductase: phbB (PAF18_10750).
2-Oxoglutarate <=> L-Glutamate. L-Glutamate + NADP+ + H2O <=> 2-Oxoglutarate + Ammonia + NADPH + H+ (R00248, EC 1.4.1.13). Catalysed by glutamate synthase (NADPH) large chain: gltB (PAF18_13735).
5'-Methylthioadenosine <=> 5-Methylthio-D-ribose. 5'-Methylthioadenosine + H2O <=> Adenine + 5-Methylthio-D-ribose (R01401, EC 3.2.2.9). Catalysed by adenosylhomocysteine nucleosidase: PAF18_10945.
5'-Methylthioadenosine <=> S-Methyl-5-thio-D-ribose 1-phosphate. 5'-Methylthioadenosine + Orthophosphate <=> Adenine + S-Methyl-5-thio-D-ribose 1-phosphate (R01402, EC 2.4.2.28). Catalysed by purine-nucleoside/S-methyl-5'-thioadenosine phosphorylase / adenosine deaminase: pgeF.
Uroporphyrinogen III <=> Precorrin 2. 2 S-Adenosyl-L-methionine + Uroporphyrinogen III <=> 2 S-Adenosyl-L-homocysteine + Precorrin 2 (R03194, EC 2.1.1.107). Catalysed by uroporphyrin-III C-methyltransferase: cobA (PAF18_13080).
Delta1-Piperideine-2-carboxylate <=> L-Pipecolate. L-Pipecolate + NADP+ <=> Delta1-Piperideine-2-carboxylate + NADPH + H+ (R02203, EC 1.5.1.21). Catalysed by delta1-piperideine-2-carboxylate reductase: PAF18_11250.
Hydrogenobyrinate a,c diamide <=> Cob(II)yrinate a,c diamide. Hydrogenobyrinate a,c diamide + Cobalt ion + ATP + H2O <=> Cob(II)yrinate a,c diamide + Orthophosphate + ADP + H+ (R05227, EC 6.6.1.2). Catalysed by cobaltochelatase CobS: cobS (PAF18_09015); cobaltochelatase CobT: cobT (PAF18_09010).
L-Serine <=> Hydroxypyruvate. L-Serine + Glyoxylate <=> Hydroxypyruvate + Glycine (R00588, EC 2.6.1.45). Catalysed by alanine-glyoxylate transaminase / serine-glyoxylate transaminase / serine-pyruvate transaminase: PAF18_02870.
D-Glycerate <=> 2-Phospho-D-glycerate. D-Glycerate + ATP <=> 2-Phospho-D-glycerate + ADP (R08572, EC 2.7.1.165). Catalysed by glycerate 2-kinase: PAF18_03275.
N6-(L-1,3-Dicarboxypropyl)-L-lysine <=> L-Lysine. N6-(L-1,3-Dicarboxypropyl)-L-lysine + NAD+ + H2O <=> L-Lysine + 2-Oxoglutarate + NADH + H+ (R00715, EC 1.5.1.7). Catalysed by saccharopine dehydrogenase (NAD+, L-lysine forming): PAF18_13035.
Glycolate + Oxygen <=> Glyoxylate + Hydrogen peroxide (R00475, EC 1.1.3.15). Catalysed by glycolate dehydrogenase FAD-binding subunit: PAF18_05965; glycolate dehydrogenase iron-sulfur subunit: glcF (PAF18_05960).
Glyoxylate + L-Glutamate <=> 2-Oxoglutarate + Glycine. Glycine + 2-Oxoglutarate <=> Glyoxylate + L-Glutamate (R00372, EC 2.6.1.44). Catalysed by alanine-glyoxylate transaminase / serine-glyoxylate transaminase / serine-pyruvate transaminase: PAF18_02870.
Glyoxylate <=> Glycine. L-Alanine + Glyoxylate <=> Pyruvate + Glycine (R00369, EC 2.6.1.44). Catalysed by alanine-glyoxylate transaminase / serine-glyoxylate transaminase / serine-pyruvate transaminase: PAF18_02870.
GTP <=> 2,5-Diamino-6-(5-phospho-D-ribosylamino)pyrimidin-4(3H)-one. GTP + 4 H2O <=> Formate + 2,5-Diamino-6-(5-phospho-D-ribosylamino)pyrimidin-4(3H)-one + 2 Orthophosphate (R00425, EC 3.5.4.25). Catalysed by GTP cyclohydrolase II: ribA (PAF18_15205); 3,4-dihydroxy 2-butanone 4-phosphate synthase / GTP cyclohydrolase II: ribB (PAF18_05290).
2,5-Diamino-6-(5-phospho-D-ribosylamino)pyrimidin-4(3H)-one <=> 5-Amino-6-(5'-phosphoribosylamino)uracil. 2,5-Diamino-6-(5-phospho-D-ribosylamino)pyrimidin-4(3H)-one + H2O <=> 5-Amino-6-(5'-phosphoribosylamino)uracil + Ammonia (R03459, EC 3.5.4.26). Catalysed by diaminohydroxyphosphoribosylaminopyrimidine deaminase / 5-amino-6-(5-phosphoribosylamino)uracil reductase: ribD (PAF18_04970).
5-Amino-6-(5'-phosphoribosylamino)uracil <=> 5-Amino-6-(5'-phospho-D-ribitylamino)uracil. 5-Amino-6-(5'-phospho-D-ribitylamino)uracil + NADP+ <=> 5-Amino-6-(5'-phosphoribosylamino)uracil + NADPH + H+ (R03458, EC 1.1.1.193). Catalysed by diaminohydroxyphosphoribosylaminopyrimidine deaminase / 5-amino-6-(5-phosphoribosylamino)uracil reductase: ribD.
D-Ribulose 5-phosphate <=> L-3,4-Dihydroxybutan-2-one 4-phosphate. D-Ribulose 5-phosphate <=> L-3,4-Dihydroxybutan-2-one 4-phosphate + Formate (R07281, EC 4.1.99.12). Catalysed by 3,4-dihydroxy 2-butanone 4-phosphate synthase / GTP cyclohydrolase II: ribB.
Riboflavin <=> FMN. ATP + Riboflavin <=> ADP + FMN (R00549, EC 2.7.1.26). Catalysed by riboflavin kinase / FMN adenylyltransferase: PAF18_09530.
FMN <=> FAD. ATP + FMN <=> Diphosphate + FAD (R00161, EC 2.7.7.2). Catalysed by riboflavin kinase / FMN adenylyltransferase: PAF18_09530.
Demethylmenaquinol <=> Menaquinol. Demethylmenaquinol + S-Adenosyl-L-methionine <=> Menaquinol + S-Adenosyl-L-homocysteine (R09736, EC 2.1.1.163). Catalysed by demethylmenaquinone methyltransferase / 2-methoxy-6-polyprenyl-1,4-benzoquinol methylase: ubiE (PAF18_15565).
4-Hydroxybenzoate + all-trans-Polyprenyl diphosphate <=> 4-Hydroxy-3-polyprenylbenzoate. all-trans-Polyprenyl diphosphate + 4-Hydroxybenzoate <=> 4-Hydroxy-3-polyprenylbenzoate + Diphosphate (R05000, EC 2.5.1.39). Catalysed by 4-hydroxybenzoate polyprenyltransferase: ubiA (PAF18_07645).
2-Polyprenyl-6-hydroxyphenol <=> 2-Polyprenyl-6-methoxyphenol. 2-Polyprenyl-6-hydroxyphenol + S-Adenosyl-L-methionine <=> 2-Polyprenyl-6-methoxyphenol + S-Adenosyl-L-homocysteine (R08769, EC 2.1.1.222). Catalysed by 2-polyprenyl-6-hydroxyphenyl methylase / 3-demethylubiquinone-9 3-methyltransferase: ubiG (PAF18_13140).
2-Methoxy-6-all-trans-polyprenyl-1,4-benzoquinol <=> 5-Methoxy-2-methyl-3-(all-trans-polyprenyl)benzene-1,4-diol. S-Adenosyl-L-methionine + 2-Methoxy-6-all-trans-polyprenyl-1,4-benzoquinol <=> S-Adenosyl-L-homocysteine + 5-Methoxy-2-methyl-3-(all-trans-polyprenyl)benzene-1,4-diol (R09737, EC 2.1.1.201). Catalysed by demethylmenaquinone methyltransferase / 2-methoxy-6-polyprenyl-1,4-benzoquinol methylase: ubiE.
3-Demethylubiquinol <=> Ubiquinol. S-Adenosyl-L-methionine + 3-Demethylubiquinol <=> S-Adenosyl-L-homocysteine + Ubiquinol (R12657, EC 2.1.1.64). Catalysed by 2-polyprenyl-6-hydroxyphenyl methylase / 3-demethylubiquinone-9 3-methyltransferase: ubiG.
D-Xylulose <=> D-Xylulose 5-phosphate. ATP + D-Xylulose <=> ADP + D-Xylulose 5-phosphate (R01639, EC 2.7.1.17). Catalysed by xylulokinase: xylB (PAF18_15340).
trans-Cinnamate <=> cis-3-(3-Carboxyethenyl)-3,5-cyclohexadiene-1,2-diol. trans-Cinnamate + Oxygen + NADH + H+ <=> cis-3-(3-Carboxyethenyl)-3,5-cyclohexadiene-1,2-diol + NAD+ (R06783, EC 1.14.12.19). Catalysed by 3-phenylpropionate/trans-cinnamate dioxygenase ferredoxin reductase component: PAF18_02045.
Coproporphyrin III <=> Fe-coproporphyrin III. Fe-coproporphyrin III + 2 H+ <=> Coproporphyrin III + Fe2+ (R11329, EC 4.99.1.9). Catalysed by protoporphyrin/coproporphyrin ferrochelatase: hemH.
L-Tryptophan <=> L-Formylkynurenine. L-Tryptophan + Oxygen <=> L-Formylkynurenine (R00678, EC 1.13.11.11). Catalysed by tryptophan 2,3-dioxygenase: PAF18_09100.
3-Hydroxy-L-kynurenine <=> 3-Hydroxyanthranilate. 3-Hydroxy-L-kynurenine + H2O <=> 3-Hydroxyanthranilate + L-Alanine (R02668, EC 3.7.1.3). Catalysed by kynureninase: kynU (PAF18_09110).
Nicotinate D-ribonucleotide <=> Deamino-NAD+. ATP + Nicotinate D-ribonucleotide <=> Diphosphate + Deamino-NAD+ (R03005, EC 2.7.7.18). Catalysed by nicotinate-nucleotide adenylyltransferase: PAF18_03490.
L-Leucine <=> 4-Methyl-2-oxopentanoate. L-Leucine + 2-Oxoglutarate <=> 4-Methyl-2-oxopentanoate + L-Glutamate (R01090, EC 2.6.1.42). Catalysed by branched-chain amino acid aminotransferase: PAF18_00295, PAF18_06955.
3-Methylcrotonyl-CoA <=> 3-Methylglutaconyl-CoA. ATP + 3-Methylcrotonyl-CoA + HCO3- <=> ADP + Orthophosphate + 3-Methylglutaconyl-CoA (R04138, EC 6.4.1.4). Catalysed by 3-methylcrotonyl-CoA carboxylase alpha subunit: PAF18_02950.
Oxaloacetate <=> L-Aspartate. L-Aspartate + 2-Oxoglutarate <=> Oxaloacetate + L-Glutamate (R00355, EC 2.6.1.1). Catalysed by aspartate aminotransferase: PAF18_08090.
Glycine <=> 5-Aminolevulinate. Succinyl-CoA + Glycine <=> 5-Aminolevulinate + CoA + CO2 (R00830, EC 2.3.1.37). Catalysed by 5-aminolevulinate synthase: hemA (PAF18_03715).
Indoleglycerol phosphate <=> Indole. Indoleglycerol phosphate <=> Indole + D-Glyceraldehyde 3-phosphate (R02340, EC 4.2.1.20). Catalysed by tryptophan synthase alpha chain: trpA; tryptophan synthase beta chain: trpB.
Nitrite <=> Nitric oxide. Nitric oxide + H2O + Ferricytochrome c <=> Nitrite + Ferrocytochrome c + H+ (R00783, EC 1.7.2.1). Catalysed by nitrite reductase (NO-forming): nirK (PAF18_17050).
Nitrite <=> Nitric oxide. Nitric oxide + H2O + Oxidized azurin <=> Nitrite + Reduced azurin + H+ (R00785, EC 1.7.2.1). Catalysed by nitrite reductase (NO-forming): nirK.
7-Cyano-7-carbaguanine <=> 7-Aminomethyl-7-carbaguanine. 7-Aminomethyl-7-carbaguanine + 2 NADP+ <=> 7-Cyano-7-carbaguanine + 2 NADPH + 2 H+ (R07605, EC 1.7.1.13). Catalysed by 7-cyano-7-deazaguanine reductase: queF (PAF18_10645).
Acetyl phosphate <=> Acetyl-CoA. Acetyl-CoA + Orthophosphate <=> CoA + Acetyl phosphate (R00230, EC 2.3.1.8). Catalysed by phosphate acetyltransferase: pta (PAF18_17245).
Acetate <=> Acetyl-CoA. ATP + Acetate + CoA <=> AMP + Diphosphate + Acetyl-CoA (R00235, EC 6.2.1.1). Catalysed by acetyl-CoA synthetase: acs (PAF18_06810).
10-Formyltetrahydrofolate <=> 5,10-Methenyltetrahydrofolate. 5,10-Methenyltetrahydrofolate + H2O <=> 10-Formyltetrahydrofolate + H+ (R01655, EC 3.5.4.9). Catalysed by methylenetetrahydrofolate dehydrogenase (NADP+) / methenyltetrahydrofolate cyclohydrolase: folD (PAF18_15475).
5,10-Methenyltetrahydrofolate <=> 5,10-Methylenetetrahydrofolate. 5,10-Methylenetetrahydrofolate + NADP+ <=> 5,10-Methenyltetrahydrofolate + NADPH (R01220, EC 1.5.1.5). Catalysed by methylenetetrahydrofolate dehydrogenase (NADP+) / methenyltetrahydrofolate cyclohydrolase: folD.
5,10-Methylenetetrahydrofolate <=> 5-Methyltetrahydrofolate. 5-Methyltetrahydrofolate + NAD+ <=> 5,10-Methylenetetrahydrofolate + NADH + H+ (R07168, EC 1.5.1.54). Catalysed by methylenetetrahydrofolate reductase (NADH): metF (PAF18_15410).
O-Phospho-4-hydroxy-L-threonine <=> 2-Amino-3-oxo-4-phosphonooxybutyrate. O-Phospho-4-hydroxy-L-threonine + NAD+ <=> 2-Amino-3-oxo-4-phosphonooxybutyrate + NADH + H+ (R05681, EC 1.1.1.262). Catalysed by 4-hydroxythreonine-4-phosphate dehydrogenase: pdxA (PAF18_02420).
2-Amino-3-oxo-4-phosphonooxybutyrate <=> 3-Amino-2-oxopropyl phosphate. 2-Amino-3-oxo-4-phosphonooxybutyrate <=> 3-Amino-2-oxopropyl phosphate + CO2 (R07406, EC 1.1.1.262). Catalysed by 4-hydroxythreonine-4-phosphate dehydrogenase: pdxA.
Pyridoxine phosphate <=> Pyridoxal phosphate. Pyridoxine phosphate + Oxygen <=> Hydrogen peroxide + Pyridoxal phosphate (R00278, EC 1.4.3.5). Catalysed by pyridoxamine 5'-phosphate oxidase: pdxH (PAF18_05675).
Thiamin monophosphate <=> Thiamine. Thiamin monophosphate + H2O <=> Thiamine + Orthophosphate (R02135, EC 3.1.3.1). Catalysed by alkaline phosphatase: PAF18_01765.
Thiamine <=> Thiamin diphosphate. ATP + Thiamine <=> AMP + Thiamin diphosphate (R00619, EC 2.7.6.2). Catalysed by thiamine pyrophosphokinase: PAF18_04250.
L-Tryptophan <=> Tryptamine. L-Tryptophan <=> Tryptamine + CO2 (R00685, EC 4.1.1.105, 4.1.1.28). Catalysed by aromatic-L-amino-acid/L-tryptophan decarboxylase: PAF18_02635.
2-trans,6-trans-Farnesal <=> Farnesoic acid. 2-trans,6-trans-Farnesal + NAD+ + H2O <=> Farnesoic acid + NADH + H+ (R08146, EC 1.2.1.3). Catalysed by aldehyde dehydrogenase (NAD+): PAF18_11075.
L-Glutamine <=> Carbamoyl phosphate. 2 ATP + L-Glutamine + HCO3- + H2O <=> 2 ADP + Orthophosphate + L-Glutamate + Carbamoyl phosphate (R00575, EC 6.3.5.5). Catalysed by carbamoyl-phosphate synthase small subunit: carA (PAF18_10295).
N-Carbamoyl-L-aspartate <=> (S)-Dihydroorotate. (S)-Dihydroorotate + H2O <=> N-Carbamoyl-L-aspartate (R01993, EC 3.5.2.3). Catalysed by dihydroorotase: pyrC (PAF18_08780), pyrC (PAF18_10805).
Orotidine 5'-phosphate <=> UMP. Orotidine 5'-phosphate <=> UMP + CO2 (R00965, EC 4.1.1.23). Catalysed by orotidine-5'-phosphate decarboxylase: pyrF (PAF18_12210).
L-Histidine <=> Urocanate. L-Histidine <=> Urocanate + Ammonia (R01168, EC 4.3.1.3). Catalysed by histidine ammonia-lyase: hutH (PAF18_14325).
N-Formimino-L-glutamate <=> L-Glutamate. N-Formimino-L-glutamate + H2O <=> L-Glutamate + Formamide (R02285, EC 3.5.3.8). Catalysed by formiminoglutamase: hutG (PAF18_14350).
5-Hydroxyisourate <=> 5-Hydroxy-2-oxo-4-ureido-2,5-dihydro-1H-imidazole-5-carboxylate. 5-Hydroxyisourate + H2O <=> 5-Hydroxy-2-oxo-4-ureido-2,5-dihydro-1H-imidazole-5-carboxylate (R06601, EC 3.5.2.17). Catalysed by 5-hydroxyisourate hydrolase: uraH (PAF18_14575).
(S)-Allantoin <=> Allantoate. (S)-Allantoin + H2O <=> Allantoate (R02425, EC 3.5.2.5). Catalysed by allantoinase: allB (PAF18_06870); allantoinase: puuE (PAF18_14580).
L-Threonine <=> 2-Oxobutanoate. L-Threonine <=> 2-Oxobutanoate + Ammonia (R00996, EC 4.3.1.19). Catalysed by threonine dehydratase: eutB (PAF18_11445), ilvA (PAF18_14730).
